Microbial metabolism in diverse environments - Pseudomonas trivialis (part 3 of 3)
KEGG pathway ptv01120
Organism: Pseudomonas trivialis (Prokaryotes > Bacteria > other Gammaproteobacteria > Pseudomonas)
The steps and any description are KEGG's general ones. This genome's genes are matched to them by orthology.

[Further reactions]
* alpha-D-Glucose <=> alpha-D-Glucose 6-phosphate. ATP + alpha-D-Glucose <=> ADP + alpha-D-Glucose 6-phosphate (R01786, EC 2.7.1.2). Catalysed by glucokinase: AA957_20050.
* D-Glucose 1-phosphate <=> alpha-D-Glucose 6-phosphate (R00959, EC 5.4.2.2). Catalysed by phosphoglucomutase: AA957_00370; phosphomannomutase / phosphoglucomutase: AA957_15200.
* Butanoyl-CoA <=> Crotonoyl-CoA. Butanoyl-CoA + NAD+ <=> Crotonoyl-CoA + NADH + H+ (R01171, EC 1.3.1.44). Catalysed by enoyl-[acyl-carrier protein] reductase / trans-2-enoyl-CoA reductase (NAD+): AA957_06075.
* Butanoyl-CoA <=> Crotonoyl-CoA. Butanoyl-CoA + FAD <=> FADH2 + Crotonoyl-CoA (R01175, EC 1.3.8.1). Catalysed by butyryl-CoA dehydrogenase: AA957_29255.
* myo-Inositol <=> 2,4,6/3,5-Pentahydroxycyclohexanone. myo-Inositol + NAD+ <=> 2,4,6/3,5-Pentahydroxycyclohexanone + NADH + H+ (R01183, EC 1.1.1.18). Catalysed by myo-inositol 2-dehydrogenase / D-chiro-inositol 1-dehydrogenase: AA957_02240, AA957_02910.
* 2,4,6/3,5-Pentahydroxycyclohexanone <=> 3D-3,5/4-Trihydroxycyclohexane-1,2-dione. 2,4,6/3,5-Pentahydroxycyclohexanone <=> 3D-3,5/4-Trihydroxycyclohexane-1,2-dione + H2O (R02782, EC 4.2.1.44). Catalysed by inosose dehydratase: AA957_02260.
* 3D-3,5/4-Trihydroxycyclohexane-1,2-dione <=> 5-Deoxy-D-glucuronate. 3D-3,5/4-Trihydroxycyclohexane-1,2-dione + H2O <=> 5-Deoxy-D-glucuronate (R08603, EC 3.7.1.22). Catalysed by 3D-(3,5/4)-trihydroxycyclohexane-1,2-dione acylhydrolase (decyclizing): AA957_02245.
* 5-Deoxy-D-glucuronate <=> 2-Deoxy-5-keto-D-gluconic acid (R08503, EC 5.3.1.30). Catalysed by 5-deoxy-glucuronate isomerase: AA957_02255.
* 2-Deoxy-5-keto-D-gluconic acid <=> 2-Deoxy-5-keto-D-gluconic acid 6-phosphate. 2-Deoxy-5-keto-D-gluconic acid + ATP <=> 2-Deoxy-5-keto-D-gluconic acid 6-phosphate + ADP (R05661, EC 2.7.1.92). Catalysed by 5-dehydro-2-deoxygluconokinase: AA957_02265.
* Pyridoxamine <=> Pyridoxal. Pyridoxamine + H2O + Oxygen <=> Pyridoxal + Ammonia + Hydrogen peroxide (R01710, EC 1.4.3.5). Catalysed by pyridoxamine 5'-phosphate oxidase: AA957_07470, AA957_26650.
* Pyridoxine <=> Pyridoxal. Pyridoxine + Oxygen <=> Pyridoxal + Hydrogen peroxide (R01711, EC 1.4.3.5). Catalysed by pyridoxamine 5'-phosphate oxidase: AA957_07470, AA957_26650.
* L-Homoserine <=> O-Phospho-L-homoserine. ATP + L-Homoserine <=> ADP + O-Phospho-L-homoserine (R01771, EC 2.7.1.39). Catalysed by phosphoserine / homoserine phosphotransferase: thrH; homoserine kinase type II: AA957_14050.
* O-Phospho-L-homoserine <=> L-Threonine. O-Phospho-L-homoserine + H2O <=> L-Threonine + Orthophosphate (R01466, EC 4.2.3.1). Catalysed by threonine synthase: AA957_03540, AA957_19850.
* L-Threonine <=> Glycine. L-Threonine <=> Glycine + Acetaldehyde (R00751, EC 4.1.2.48). Catalysed by threonine aldolase: AA957_16755, AA957_21085.
* L-Homoserine <=> L-Aspartate 4-semialdehyde. L-Homoserine + NAD+ <=> L-Aspartate 4-semialdehyde + NADH + H+ (R01773, EC 1.1.1.3). Catalysed by homoserine dehydrogenase: AA957_03530, AA957_19845.
* L-Homoserine <=> L-Aspartate 4-semialdehyde. L-Homoserine + NADP+ <=> L-Aspartate 4-semialdehyde + NADPH + H+ (R01775, EC 1.1.1.3). Catalysed by homoserine dehydrogenase: AA957_03530, AA957_19845.
* L-Homoserine <=> O-Succinyl-L-homoserine. Succinyl-CoA + L-Homoserine <=> CoA + O-Succinyl-L-homoserine (R01777, EC 2.3.1.46). Catalysed by homoserine O-acetyltransferase/O-succinyltransferase: metX (AA957_16230).
* (S)-Lactaldehyde <=> (S)-Lactate. (S)-Lactaldehyde + NAD+ + H2O <=> (S)-Lactate + NADH + H+ (R01446, EC 1.2.1.22). Catalysed by lactaldehyde dehydrogenase / glycolaldehyde dehydrogenase: AA957_01180, AA957_01230.
* L-Rhamnofuranose <=> L-Rhamnono-1,4-lactone. L-Rhamnofuranose + NAD+ <=> L-Rhamnono-1,4-lactone + NADH + H+ (R03942, EC 1.1.1.173). Catalysed by L-rhamnose 1-dehydrogenase: AA957_01200.
* L-Rhamnonate <=> 2-Dehydro-3-deoxy-L-rhamnonate. L-Rhamnonate <=> 2-Dehydro-3-deoxy-L-rhamnonate + H2O (R03774, EC 4.2.1.90). Catalysed by L-rhamnonate dehydratase: AA957_01170.
* epsilon-Caprolactone <=> 6-Hydroxyhexanoic acid. epsilon-Caprolactone + H2O <=> 6-Hydroxyhexanoic acid (R03751, EC 3.1.1.17). Catalysed by gluconolactonase: AA957_27760.
* 4-Hydroxyphenylacetate <=> 3,4-Dihydroxyphenylacetate. 4-Hydroxyphenylacetate + Oxygen + NADH + H+ <=> 3,4-Dihydroxyphenylacetate + NAD+ + H2O (R02698, EC 1.14.14.9). Catalysed by 4-hydroxyphenylacetate 3-monooxygenase: AA957_24835.
* N-Succinyl-LL-2,6-diaminoheptanedioate <=> LL-2,6-Diaminoheptanedioate. N-Succinyl-LL-2,6-diaminoheptanedioate + H2O <=> Succinate + LL-2,6-Diaminoheptanedioate (R02734, EC 3.5.1.18). Catalysed by succinyl-diaminopimelate desuccinylase: AA957_07815.
* LL-2,6-Diaminoheptanedioate <=> meso-2,6-Diaminoheptanedioate (R02735, EC 5.1.1.7). Catalysed by diaminopimelate epimerase: AA957_04330, AA957_15390.
* meso-2,6-Diaminoheptanedioate <=> L-Lysine. meso-2,6-Diaminoheptanedioate <=> L-Lysine + CO2 (R00451, EC 4.1.1.20). Catalysed by diaminopimelate decarboxylase: AA957_00620, AA957_15395.
* 4-Hydroxy-3-methoxy-benzaldehyde <=> Vanillate. 4-Hydroxy-3-methoxy-benzaldehyde + NAD+ + H2O <=> Vanillate + NADH + H+ (R05699, EC 1.2.1.67). Catalysed by vanillin dehydrogenase: AA957_00725.
* Vanillate <=> 3,4-Dihydroxybenzoate. Vanillate + Oxygen + NADH + H+ <=> 3,4-Dihydroxybenzoate + NAD+ + H2O + Formaldehyde (R05274, EC 1.14.13.82). Catalysed by vanillate monooxygenase: AA957_00695; vanillate monooxygenase ferredoxin subunit: AA957_00700.
* L-Fuculose 1-phosphate <=> (S)-Lactaldehyde + Glycerone phosphate. L-Fuculose 1-phosphate <=> Glycerone phosphate + (S)-Lactaldehyde (R02262, EC 4.1.2.17). Catalysed by L-fuculose-phosphate aldolase: AA957_07075.
* D-Fructose <=> D-Fructose 1-phosphate. Protein N(pi)-phospho-L-histidine + D-Fructose <=> Protein histidine + D-Fructose 1-phosphate (R03232, EC 2.7.1.202). Catalysed by fructose PTS system EIIBC or EIIC component: AA957_09955.
* 2-Carboxy-2,5-dihydro-5-oxofuran-2-acetate <=> 3-Carboxy-cis,cis-muconate (R03307, EC 5.5.1.2). Catalysed by 3-carboxy-cis,cis-muconate cycloisomerase: AA957_07265.
* 2-Carboxy-2,5-dihydro-5-oxofuran-2-acetate <=> 2-Oxo-2,3-dihydrofuran-5-acetate. 2-Carboxy-2,5-dihydro-5-oxofuran-2-acetate <=> 2-Oxo-2,3-dihydrofuran-5-acetate + CO2 (R03470, EC 4.1.1.44). Catalysed by 4-carboxymuconolactone decarboxylase: AA957_03300, AA957_07255, AA957_09695.
* D-Allose 6-phosphate <=> D-Allulose 6-phosphate (R09030, EC 5.3.1.6). Catalysed by ribose 5-phosphate isomerase B: AA957_03050.
* Geranoyl-CoA <=> 3-(4-Methylpent-3-en-1-yl)pent-2-enedioyl-CoA. ATP + Geranoyl-CoA + HCO3- <=> ADP + Orthophosphate + 3-(4-Methylpent-3-en-1-yl)pent-2-enedioyl-CoA (R03494, EC 6.4.1.5). Catalysed by geranyl-CoA carboxylase alpha subunit: AA957_22835; geranyl-CoA carboxylase beta subunit: AA957_22850.
* 3-(4-Methylpent-3-en-1-yl)pent-2-enedioyl-CoA <=> 3-Hydroxy-3-(4-methylpent-3-en-1-yl)glutaryl-CoA. 3-Hydroxy-3-(4-methylpent-3-en-1-yl)glutaryl-CoA <=> 3-(4-Methylpent-3-en-1-yl)pent-2-enedioyl-CoA + H2O (R03493, EC 4.2.1.57). Catalysed by isohexenylglutaconyl-CoA hydratase: AA957_22840.
* 3-Hydroxy-3-(4-methylpent-3-en-1-yl)glutaryl-CoA <=> 7-Methyl-3-oxo-6-octenoyl-CoA. 3-Hydroxy-3-(4-methylpent-3-en-1-yl)glutaryl-CoA <=> 7-Methyl-3-oxo-6-octenoyl-CoA + Acetate (R08090, EC 4.1.3.4). Catalysed by hydroxymethylglutaryl-CoA lyase: AA957_07035, AA957_25370.
* 7-Methyl-3-oxo-6-octenoyl-CoA <=> 5-Methylhex-4-enoyl-CoA + Acetyl-CoA. 7-Methyl-3-oxo-6-octenoyl-CoA + CoA <=> 5-Methylhex-4-enoyl-CoA + Acetyl-CoA (R08091, EC 2.3.1.16). Catalysed by acetyl-CoA acyltransferase: fadA, AA957_23220.
* (2E)-5-Methylhexa-2,4-dienoyl-CoA <=> 3-Hydroxy-5-methylhex-4-enoyl-CoA. (2E)-5-Methylhexa-2,4-dienoyl-CoA + H2O <=> 3-Hydroxy-5-methylhex-4-enoyl-CoA (R08093, EC 4.2.1.17). Catalysed by enoyl-CoA hydratase: AA957_29260; 3-hydroxyacyl-CoA dehydrogenase / enoyl-CoA hydratase / 3-hydroxybutyryl-CoA epimerase: AA957_21550; 3-hydroxyacyl-CoA dehydrogenase / enoyl-CoA hydratase / 3-hydroxybutyryl-CoA epimerase / enoyl-CoA isomerase: fadB.
* 3-Hydroxy-5-methylhex-4-enoyl-CoA <=> 5-Methyl-3-oxo-4-hexenoyl-CoA. 3-Hydroxy-5-methylhex-4-enoyl-CoA + NAD+ <=> 5-Methyl-3-oxo-4-hexenoyl-CoA + NADH + H+ (R08094, EC 1.1.1.35). Catalysed by 3-hydroxyacyl-CoA dehydrogenase / enoyl-CoA hydratase / 3-hydroxybutyryl-CoA epimerase: AA957_21550; 3-hydroxyacyl-CoA dehydrogenase / enoyl-CoA hydratase / 3-hydroxybutyryl-CoA epimerase / enoyl-CoA isomerase: fadB.
* 5-Methyl-3-oxo-4-hexenoyl-CoA <=> 3-Methylcrotonyl-CoA. 5-Methyl-3-oxo-4-hexenoyl-CoA + CoA <=> 3-Methylcrotonyl-CoA + Acetyl-CoA (R08095, EC 2.3.1.16). Catalysed by acetyl-CoA acyltransferase: fadA, AA957_23220.
* 2-Aminoethylphosphonate <=> Phosphonoacetaldehyde. 2-Aminoethylphosphonate + Pyruvate <=> Phosphonoacetaldehyde + L-Alanine (R04152, EC 2.6.1.37). Catalysed by 2-aminoethylphosphonate-pyruvate transaminase: AA957_25275.
* O-Phospho-L-serine <=> 3-Phosphonooxypyruvate. O-Phospho-L-serine + 2-Oxoglutarate <=> 3-Phosphonooxypyruvate + L-Glutamate (R04173, EC 2.6.1.52). Catalysed by phosphoserine aminotransferase: AA957_05955.
* 2,3,4,5-Tetrahydrodipicolinate <=> (2S,4S)-4-Hydroxy-2,3,4,5-tetrahydrodipicolinate. 2,3,4,5-Tetrahydrodipicolinate + NAD+ + H2O <=> (2S,4S)-4-Hydroxy-2,3,4,5-tetrahydrodipicolinate + NADH + H+ (R04198, EC 1.17.1.8). Catalysed by 4-hydroxy-tetrahydrodipicolinate reductase: AA957_18625.
* 2,3,4,5-Tetrahydrodipicolinate <=> (2S,4S)-4-Hydroxy-2,3,4,5-tetrahydrodipicolinate. 2,3,4,5-Tetrahydrodipicolinate + NADP+ + H2O <=> (2S,4S)-4-Hydroxy-2,3,4,5-tetrahydrodipicolinate + NADPH + H+ (R04199, EC 1.17.1.8). Catalysed by 4-hydroxy-tetrahydrodipicolinate reductase: AA957_18625.
* 3-Chloro-cis,cis-muconate <=> Protoanemonin. 3-Chloro-cis,cis-muconate <=> Protoanemonin + Hydrochloric acid + CO2 (R05390, EC 5.5.1.1). Catalysed by muconate cycloisomerase: AA957_19040.
* Protoanemonin <=> cis-Acetylacrylate. Protoanemonin + H2O <=> cis-Acetylacrylate (R05510, EC 3.1.1.45). Catalysed by carboxymethylenebutenolidase: AA957_27725.
* 2,3,4,5-Tetrahydrodipicolinate <=> N-Succinyl-2-L-amino-6-oxoheptanedioate. Succinyl-CoA + 2,3,4,5-Tetrahydrodipicolinate + H2O <=> CoA + N-Succinyl-2-L-amino-6-oxoheptanedioate (R04365, EC 2.3.1.117). Catalysed by 2,3,4,5-tetrahydropyridine-2,6-dicarboxylate N-succinyltransferase: AA957_07790.
* N-Succinyl-LL-2,6-diaminoheptanedioate <=> N-Succinyl-2-L-amino-6-oxoheptanedioate. N-Succinyl-LL-2,6-diaminoheptanedioate + 2-Oxoglutarate <=> N-Succinyl-2-L-amino-6-oxoheptanedioate + L-Glutamate (R04475, EC 2.6.1.17). Catalysed by acetylornithine/N-succinyldiaminopimelate aminotransferase: AA957_06055, AA957_16985; N-succinyldiaminopimelate aminotransferase: AA957_07770.
* cis-4-Carboxymethylenebut-2-en-4-olide <=> 2-Maleylacetate. cis-4-Carboxymethylenebut-2-en-4-olide + H2O <=> 2-Maleylacetate (R03893, EC 3.1.1.45). Catalysed by carboxymethylenebutenolidase: AA957_27725.
* Ethanol <=> Acetaldehyde. Ethanol + 2 Ferricytochrome c <=> 2 Ferrocytochrome c + Acetaldehyde + 2 H+ (R05198, EC 1.1.2.8). Catalysed by alcohol dehydrogenase (cytochrome c): AA957_04165.
* 2-Chloroethanol <=> Chloroacetaldehyde. 2-Chloroethanol + 2 Ferricytochrome c <=> Chloroacetaldehyde + 2 Ferrocytochrome c + 2 H+ (R05285, EC 1.1.2.8). Catalysed by alcohol dehydrogenase (cytochrome c): AA957_04165.
* Chloroacetaldehyde <=> Chloroacetic acid. Chloroacetaldehyde + NAD+ + H2O <=> Chloroacetic acid + NADH + H+ (R05286, EC 1.2.1.3). Catalysed by aldehyde dehydrogenase (NAD+): AA957_24605.
* Chloroacetic acid <=> Glycolate. Chloroacetic acid + H2O <=> Glycolate + Hydrochloric acid (R05287, EC 3.8.1.2, 3.8.1.3). Catalysed by 2-haloacid dehalogenase: AA957_06065, AA957_24645, AA957_24715; haloacetate dehalogenase: AA957_00440.
* 4-Methylmuconolactone <=> 3-Methyl-cis,cis-hexadienedioate (R05300, EC 5.5.1.1). Catalysed by muconate cycloisomerase: AA957_19040.
* trans-3-Chloro-2-propene-1-ol <=> trans-3-Chloroallyl aldehyde. trans-3-Chloro-2-propene-1-ol + NAD+ <=> trans-3-Chloroallyl aldehyde + NADH + H+ (R05233, EC 1.1.1.1). Catalysed by S-(hydroxymethyl)glutathione dehydrogenase / alcohol dehydrogenase: AA957_07635; alcohol dehydrogenase: AA957_07060.
* trans-3-Chloroallyl aldehyde <=> trans-3-Chloroacrylic acid. trans-3-Chloroallyl aldehyde + H2O <=> trans-3-Chloroacrylic acid + 2 H+ (R05237, EC 1.2.1.3). Catalysed by aldehyde dehydrogenase (NAD+): AA957_24605.
* cis-3-Chloro-2-propene-1-ol <=> cis-3-Chloroallyl aldehyde. cis-3-Chloro-2-propene-1-ol + NAD+ <=> cis-3-Chloroallyl aldehyde + NADH + H+ (R05234, EC 1.1.1.1). Catalysed by S-(hydroxymethyl)glutathione dehydrogenase / alcohol dehydrogenase: AA957_07635; alcohol dehydrogenase: AA957_07060.
* cis-3-Chloroallyl aldehyde <=> cis-3-Chloroacrylic acid. cis-3-Chloroallyl aldehyde + H2O <=> cis-3-Chloroacrylic acid + 2 H+ (R05238, EC 1.2.1.3). Catalysed by aldehyde dehydrogenase (NAD+): AA957_24605.
* Phenylacetaldehyde <=> Phenylacetic acid. Phenylacetaldehyde + NAD+ + H2O <=> Phenylacetic acid + NADH + H+ (R02536, EC 1.2.1.39). Catalysed by phenylacetaldehyde dehydrogenase: AA957_24830.
* Benzoylacetyl-CoA <=> Benzoyl-CoA. Benzoylacetyl-CoA + CoA <=> Benzoyl-CoA + Acetyl-CoA (R05506, EC 2.3.1.16). Catalysed by acetyl-CoA acyltransferase: fadA, AA957_23220.
* Phenylpropanoate <=> cis-3-(Carboxy-ethyl)-3,5-cyclo-hexadiene-1,2-diol. Phenylpropanoate + Oxygen + NADH + H+ <=> cis-3-(Carboxy-ethyl)-3,5-cyclo-hexadiene-1,2-diol + NAD+ (R06782, EC 1.14.12.19). Catalysed by 3-phenylpropionate/trans-cinnamate dioxygenase ferredoxin reductase component: AA957_02865; 3-phenylpropionate/trans-cinnamate dioxygenase ferredoxin component: AA957_02870.
* 4-Chlorocatechol <=> 3-Chloro-cis,cis-muconate. 4-Chlorocatechol + Oxygen <=> 3-Chloro-cis,cis-muconate (R04258, EC 1.13.11.1). Catalysed by catechol 1,2-dioxygenase: AA957_19050.
* cis-2-Chloro-4-carboxymethylenebut-2-en-1,4-olide <=> 2-Chloromaleylacetate. cis-2-Chloro-4-carboxymethylenebut-2-en-1,4-olide + H2O <=> 2-Chloromaleylacetate (R05511, EC 3.1.1.45). Catalysed by carboxymethylenebutenolidase: AA957_27725.
* trans-4-Carboxymethylenebut-2-en-4-olide <=> 2-Maleylacetate. trans-4-Carboxymethylenebut-2-en-4-olide + H2O <=> 2-Maleylacetate (R06838, EC 3.1.1.45). Catalysed by carboxymethylenebutenolidase: AA957_27725.
* Ferulate <=> Feruloyl-CoA. Ferulate + CoA + ATP <=> Feruloyl-CoA + Products of ATP breakdown (R05744, EC 6.2.1.34). Catalysed by trans-feruloyl-CoA synthase: AA957_00720.
* N-Cyclohexylformamide <=> Cyclohexyl isocyanide. N-Cyclohexylformamide <=> Cyclohexyl isocyanide + H2O (R05771, EC 4.2.1.103). Catalysed by cyclohexyl-isocyanide hydratase: AA957_04435.
* 2,5-Dichloro-carboxymethylenebut-2-en-4-olide <=> 2,5-Dichloro-4-oxohex-2-enedioate. 2,5-Dichloro-carboxymethylenebut-2-en-4-olide + H2O <=> 2,5-Dichloro-4-oxohex-2-enedioate (R06835, EC 3.1.1.45). Catalysed by carboxymethylenebutenolidase: AA957_27725.
* 1-Hydroxymethylnaphthalene <=> 1-Naphthaldehyde. 1-Hydroxymethylnaphthalene + NAD+ <=> 1-Naphthaldehyde + NADH + H+ (R06917, EC 1.1.1.1). Catalysed by S-(hydroxymethyl)glutathione dehydrogenase / alcohol dehydrogenase: AA957_07635; alcohol dehydrogenase: AA957_07060.
* (2-Naphthyl)methanol <=> 2-Naphthaldehyde. (2-Naphthyl)methanol + NAD+ <=> 2-Naphthaldehyde + NADH + H+ (R06927, EC 1.1.1.1). Catalysed by S-(hydroxymethyl)glutathione dehydrogenase / alcohol dehydrogenase: AA957_07635; alcohol dehydrogenase: AA957_07060.
* 2-Phenylacetamide <=> Phenylacetic acid. 2-Phenylacetamide + H2O <=> Phenylacetic acid + Ammonia (R02540, EC 3.5.1.4). Catalysed by amidase: AA957_07145, AA957_20925, AA957_27780.
* Phenylacetonitrile <=> Phenylacetic acid. Phenylacetonitrile + 2 H2O <=> Phenylacetic acid + Ammonia (R07855, EC 3.5.5.1). Catalysed by nitrilase: AA957_01730.
* Benzonitrile <=> Benzoate. Benzonitrile + 2 H2O <=> Benzoate + Ammonia (R05591, EC 3.5.5.1). Catalysed by nitrilase: AA957_01730.
* Benzamide <=> Benzoate. Benzamide + H2O <=> Benzoate + Ammonia (R05590, EC 3.5.1.4). Catalysed by amidase: AA957_07145, AA957_20925, AA957_27780.
* Trinitrotoluene <=> 4-Hydroxylamino-2,6-dinitrotoluene. Trinitrotoluene + 2 NADPH + 2 H+ <=> 4-Hydroxylamino-2,6-dinitrotoluene + 2 NADP+ + H2O (R08014, EC 1.-.-.-). Catalysed by N-ethylmaleimide reductase: AA957_00815, AA957_00850, AA957_02825, AA957_03400.
* Trinitrotoluene <=> 4-Hydroxylamino-2,6-dinitrotoluene. Trinitrotoluene + 2 NADH + 2 H+ <=> 4-Hydroxylamino-2,6-dinitrotoluene + 2 NAD+ + H2O (R08017, EC 1.-.-.-). Catalysed by N-ethylmaleimide reductase: AA957_00815, AA957_00850, AA957_02825, AA957_03400.
* Trinitrotoluene <=> 2-Hydroxylamino-4,6-dinitrotoluene. Trinitrotoluene + 2 NADH + 2 H+ <=> 2-Hydroxylamino-4,6-dinitrotoluene + 2 NAD+ + H2O (R08042, EC 1.-.-.-). Catalysed by N-ethylmaleimide reductase: AA957_00815, AA957_00850, AA957_02825, AA957_03400.
* Links (R)-(+)-Citronellal and Citronellate. (R)-(+)-Citronellal + NAD+ + H2O <=> Citronellate + NADH + H+ (R08087, EC 1.2.1.-). Catalysed by citronellol/citronellal dehydrogenase: AA957_22855.
* Citronellate <=> Citronellyl-CoA. Citronellate + CoA + ATP <=> Citronellyl-CoA + AMP + Diphosphate (R08088, EC 6.2.1.-). Catalysed by citronellyl-CoA synthetase: AA957_23145.
* Citronellyl-CoA <=> Geranoyl-CoA. Citronellyl-CoA + Acceptor <=> Geranoyl-CoA + Reduced acceptor (R08089, EC 1.3.99.-). Catalysed by citronellyl-CoA dehydrogenase: AA957_22845.
* Links (S)-(-)-Citronellal and Citronellate. (S)-(-)-Citronellal + NAD+ + H2O <=> Citronellate + NADH + H+ (R08096, EC 1.2.1.-). Catalysed by citronellol/citronellal dehydrogenase: AA957_22855.
* 3-Fluorocatechol <=> 2-Fluoro-cis,cis-muconate. 3-Fluorocatechol + Oxygen <=> 2-Fluoro-cis,cis-muconate (R08114, EC 1.13.11.1). Catalysed by catechol 1,2-dioxygenase: AA957_19050.
* 5-Fluoromuconolactone <=> 2-Maleylacetate. 5-Fluoromuconolactone + H2O <=> 2-Maleylacetate + Hydrofluoric acid (R08120, EC 3.1.1.45). Catalysed by carboxymethylenebutenolidase: AA957_27725.
* 4-Fluorocatechol <=> 3-Fluoro-cis,cis-muconate. 4-Fluorocatechol + Oxygen <=> 3-Fluoro-cis,cis-muconate (R08115, EC 1.13.11.1). Catalysed by catechol 1,2-dioxygenase: AA957_19050.
* 3-Fluoro-cis,cis-muconate <=> 4-Fluoromuconolactone (R08116, EC 5.5.1.1). Catalysed by muconate cycloisomerase: AA957_19040.
* 4-Fluoromuconolactone <=> 2-Maleylacetate. 4-Fluoromuconolactone + H2O <=> 2-Maleylacetate + Hydrofluoric acid (R08121, EC 3.1.1.45). Catalysed by carboxymethylenebutenolidase: AA957_27725.
* L-Fucose <=> L-Fucono-1,5-lactone. L-Fucose + NAD+ <=> L-Fucono-1,5-lactone + NADH + H+ (R08926, EC 1.1.1.122). Catalysed by D-threo-aldose 1-dehydrogenase: AA957_02310.
* L-Fucono-1,5-lactone <=> L-Fuconate. L-Fucono-1,5-lactone + H2O <=> L-Fuconate (R10689, EC 3.1.1.120). Catalysed by L-fucono-1,5-lactonase: AA957_01185.
* Tetrachlorocatechol <=> Tetrachloro-cis,cis-muconate. Tetrachlorocatechol + Oxygen <=> Tetrachloro-cis,cis-muconate (R09134, EC 1.13.11.1). Catalysed by catechol 1,2-dioxygenase: AA957_19050.
* 2,3,5-Trichlorodienelactone <=> 2,3,5-Trichloromaleylacetate. 2,3,5-Trichlorodienelactone + H2O <=> 2,3,5-Trichloromaleylacetate (R09136, EC 3.1.1.45). Catalysed by carboxymethylenebutenolidase: AA957_27725.
* 3-Chloro-2-methyldienelactone <=> 3-Chloro-2-methylmaleylacetate. 3-Chloro-2-methyldienelactone + H2O <=> 3-Chloro-2-methylmaleylacetate (R09220, EC 3.1.1.45). Catalysed by carboxymethylenebutenolidase: AA957_27725.
* 2-Chloro-5-methyl-cis-dienelactone <=> 2-Chloro-5-methylmaleylacetate. 2-Chloro-5-methyl-cis-dienelactone + H2O <=> 2-Chloro-5-methylmaleylacetate (R09222, EC 3.1.1.45). Catalysed by carboxymethylenebutenolidase: AA957_27725.
* Ethanol <=> Acetaldehyde. Ethanol + Ubiquinone <=> Acetaldehyde + Ubiquinol (R09479, EC 1.1.5.5). Catalysed by alcohol dehydrogenase (quinone), cytochrome c subunit: AA957_03255, AA957_14170.
* 1D-chiro-Inositol <=> 1-Keto-D-chiro-inositol. 1D-chiro-Inositol + NAD+ <=> 1-Keto-D-chiro-inositol + NADH + H+ (R09951, EC 1.1.1.369). Catalysed by myo-inositol 2-dehydrogenase / D-chiro-inositol 1-dehydrogenase: AA957_02240, AA957_02910.
* 1-Keto-D-chiro-inositol <=> 2,4,6/3,5-Pentahydroxycyclohexanone (R09952, EC 5.3.99.11). Catalysed by 2-keto-myo-inositol isomerase: AA957_02250.
* Links beta-Citronellol and (R)-(+)-Citronellal. beta-Citronellol + NAD+ <=> (R)-(+)-Citronellal + NADH + H+ (R10125, EC 1.1.1.-). Catalysed by citronellol/citronellal dehydrogenase: AA957_22855.
* Links (-)-Citronellol and (S)-(-)-Citronellal. (-)-Citronellol + NAD+ <=> (S)-(-)-Citronellal + NADH + H+ (R10126, EC 1.1.1.-). Catalysed by citronellol/citronellal dehydrogenase: AA957_22855.
* Methanesulfonic acid <=> Sulfite. Methanesulfonic acid + Reduced FMN + Oxygen <=> FMN + Sulfite + H2O + Formaldehyde (R10206, EC 1.14.14.34, 1.14.14.5). Catalysed by FMN reductase: AA957_04615, AA957_15795; alkanesulfonate monooxygenase: AA957_04620, AA957_15805, AA957_26825.
* L-Rhamnose <=> L-Rhamnono-1,4-lactone. L-Rhamnose + NADP+ <=> L-Rhamnono-1,4-lactone + NADPH + H+ (R10788, EC 1.1.1.377, 1.1.1.378). Catalysed by L-rhamnose 1-dehydrogenase: AA957_01200.
* L-Rhamnose <=> L-Rhamnono-1,4-lactone. L-Rhamnose + NAD+ <=> L-Rhamnono-1,4-lactone + NADH + H+ (R10995, EC 1.1.1.378). Catalysed by L-rhamnose 1-dehydrogenase: AA957_01200.
* 2-Aminoethylphosphonate <=> Phosphonoacetaldehyde. 2-Aminoethylphosphonate + Oxygen + H2O <=> Phosphonoacetaldehyde + Ammonia + Hydrogen peroxide (R13389, EC 1.5.3.27). Catalysed by 2-(methylaminoethyl)phosphonate oxidase: AA957_16040.
* 3,24-Dioxocholest-4-en-26-oyl-CoA <=> 3-Oxochol-4-en-24-oyl-CoA. 3,24-Dioxocholest-4-en-26-oyl-CoA + CoA <=> 3-Oxochol-4-en-24-oyl-CoA + Propanoyl-CoA (R13467, EC 2.3.1.16). Catalysed by acetyl-CoA acyltransferase: fadA, AA957_23220.
* 3,22-Dioxochol-4-en-24-oyl-CoA <=> 3-Oxopregnene-20-carboxyl-CoA. 3,22-Dioxochol-4-en-24-oyl-CoA + CoA <=> 3-Oxopregnene-20-carboxyl-CoA + Acetyl-CoA (R13471, EC 2.3.1.16). Catalysed by acetyl-CoA acyltransferase: fadA, AA957_23220.
* 3-[(3aS,4S,5R,7aS)-5-Hydroxy-7a-methyl-1-oxooctahydro-1H-inden-4-yl]-3-oxopropanoyl-CoA <=> (3aS,4S,5R,7aS)-5-Hydroxy-7a-methyl-1-oxooctahydro-1H-indene-4-carboxyl-CoA + Acetyl-CoA. 3-[(3aS,4S,5R,7aS)-5-Hydroxy-7a-methyl-1-oxooctahydro-1H-inden-4-yl]-3-oxopropanoyl-CoA + CoA <=> (3aS,4S,5R,7aS)-5-Hydroxy-7a-methyl-1-oxooctahydro-1H-indene-4-carboxyl-CoA + Acetyl-CoA (R13479, EC 2.3.1.16). Catalysed by acetyl-CoA acyltransferase: fadA, AA957_23220.
* 9-Carboxy-6-methyl-3,7-dioxononanoyl-CoA <=> 7-Carboxy-4-methyl-5-oxoheptanoyl-CoA. 9-Carboxy-6-methyl-3,7-dioxononanoyl-CoA + CoA <=> 7-Carboxy-4-methyl-5-oxoheptanoyl-CoA + Acetyl-CoA (R13483, EC 2.3.1.16). Catalysed by acetyl-CoA acyltransferase: fadA, AA957_23220.
* Guanidine <=> Carboxyguanidine. ATP + Guanidine + HCO3- <=> ADP + Orthophosphate + Carboxyguanidine (R13626, EC 6.3.4.26). Catalysed by urea/guanidine carboxylase: AA957_20830.

[Other genes on the map]
* AA957_25895: alpha-methylacyl-CoA racemase [K01796; EC 5.1.99.4]
* AA957_19570: 2Fe-2S ferredoxin [K04755]
* AA957_01615: alkanesulfonate monooxygenase [K17228; EC 1.14.14.35]
* AA957_00730: p-hydroxycinnamoyl CoA hydratase/lyase [K18383; EC 4.1.2.61]

[Modules complete in this genome]
* Pentose phosphate pathway (Pentose phosphate cycle) (M00004)
* Pentose phosphate pathway, oxidative phase, glucose-6P => ribulose-5P (M00006)
* Pentose phosphate pathway, non-oxidative phase, fructose-6P => ribose-5P (M00007)
* Entner-Doudoroff pathway, glucose-6P => glyceraldehyde-3P + pyruvate (M00008)
* Assimilatory sulfate reduction, sulfate => H2S (M00176)
* Homoprotocatechuate degradation, homoprotocatechuate => 2-oxohept-3-enedioate (M00533)
* Dissimilatory nitrate reduction, nitrate => ammonia (M00530)
* Anthranilate degradation, anthranilate => catechol (M00637)
* Catechol ortho-cleavage, catechol => 3-oxoadipate (M00568)
* Lysine degradation, bacteria, L-lysine => glutarate => succinate/acetyl-CoA (M00957)
* Methylcitrate cycle (M00982)
